Cyanoamino acid metabolism - Brucella abortus A13334
KEGG pathway baa00460
Organism: Brucella abortus A13334 (Prokaryotes > Bacteria > Alphaproteobacteria > Brucella)
Projected from a reference pathway through KEGG orthologs, so not all of it need apply to this organism.
Class: Metabolism > Metabolism of other amino acids

Reactions
  L-Asparagine => L-Aspartate. L-Asparagine + H2O <=> L-Aspartate + Ammonia (R00485, EC 3.5.1.1). Catalysed by L-asparaginase: BAA13334_I00853, BAA13334_I00855.
  Glycine <=> L-Serine. 5,10-Methylenetetrahydrofolate + Glycine + H2O <=> Tetrahydrofolate + L-Serine (R00945, EC 2.1.2.1). Catalysed by glycine hydroxymethyltransferase: BAA13334_I02747.
